Pathway: Biosynthesis of cofactors - Chlamydia trachomatis L2b/Ams2
KEGG pathway ctla01240
Organism: Chlamydia trachomatis L2b/Ams2 (Prokaryotes > Bacteria > Chlamydiota > Chlamydia)
Projected from a reference pathway through KEGG orthologs, so not all of it need apply to this organism.
Class: Pathway map

## Heme biosynthesis, plants and bacteria, glutamate => heme (module M00121, complete in this genome)
(1) L-Glutamate => L-Glutamyl-tRNA(Glu). tRNA(Glu) + L-Glutamate + ATP <=> L-Glutamyl-tRNA(Glu) + Diphosphate + AMP (R05578, EC 6.1.1.17). Catalysed by glutamyl-tRNA synthetase: L2BAMS2_00464.
(2) L-Glutamyl-tRNA(Glu) => (S)-4-Amino-5-oxopentanoate. L-Glutamyl-tRNA(Glu) + NADPH + H+ <=> (S)-4-Amino-5-oxopentanoate + tRNA(Glu) + NADP+ (R04109, EC 1.2.1.70). Catalysed by glutamyl-tRNA reductase: L2BAMS2_00696.
(3) (S)-4-Amino-5-oxopentanoate => 5-Aminolevulinate. 5-Aminolevulinate <=> (S)-4-Amino-5-oxopentanoate (R02272, EC 5.4.3.8). Catalysed by glutamate-1-semialdehyde 2,1-aminomutase: L2BAMS2_00213.
(4) 5-Aminolevulinate => Porphobilinogen. 2 5-Aminolevulinate <=> Porphobilinogen + 2 H2O (R00036, EC 4.2.1.24). Catalysed by porphobilinogen synthase: L2BAMS2_00664.
(5) Porphobilinogen => Hydroxymethylbilane. 4 Porphobilinogen + H2O <=> Hydroxymethylbilane + 4 Ammonia (R00084, EC 2.5.1.61). Catalysed by hydroxymethylbilane synthase: L2BAMS2_00304.
(6) Hydroxymethylbilane => Uroporphyrinogen III. Hydroxymethylbilane <=> Uroporphyrinogen III + H2O (R03165, EC 4.2.1.75). Catalysed by uroporphyrinogen-III synthase: L2BAMS2_00451.
(7) Uroporphyrinogen III => Coproporphyrinogen III. Uroporphyrinogen III <=> Coproporphyrinogen III + 4 CO2 (R03197, EC 4.1.1.37). Catalysed by uroporphyrinogen decarboxylase: L2BAMS2_00791.
(8) Coproporphyrinogen III => Protoporphyrinogen IX. Coproporphyrinogen III + 2 S-Adenosyl-L-methionine <=> Protoporphyrinogen IX + 2 CO2 + 2 L-Methionine + 2 5'-Deoxyadenosine (R06895, EC 1.3.98.3). Catalysed by oxygen-independent coproporphyrinogen III oxidase: L2BAMS2_00790.
(9) Protoporphyrinogen IX => Protoporphyrin. Protoporphyrinogen IX + 3 Oxygen <=> Protoporphyrin + 3 Hydrogen peroxide (R03222, EC 1.3.3.4). Catalysed by protoporphyrinogen/coproporphyrinogen III oxidase: L2BAMS2_00789.
(10) Protoporphyrin => Heme. Protoporphyrin + Fe2+ <=> Heme + 2 H+ (R00310, EC 4.98.1.1). Catalysed by protoporphyrin/coproporphyrin ferrochelatase: L2BAMS2_00509.

## Tetrahydrofolate biosynthesis, mediated by ribA and trpF, GTP => THF (module M00840, complete in this genome)
(1) GTP => 2,5-Diamino-6-(5-phospho-D-ribosylamino)pyrimidin-4(3H)-one. GTP + 4 H2O <=> Formate + 2,5-Diamino-6-(5-phospho-D-ribosylamino)pyrimidin-4(3H)-one + 2 Orthophosphate (R00425, EC 3.5.4.25). Catalysed by 3,4-dihydroxy 2-butanone 4-phosphate synthase / GTP cyclohydrolase II: L2BAMS2_00771.
(2) 2,5-Diamino-6-(5-phospho-D-ribosylamino)pyrimidin-4(3H)-one => Dihydroneopterin phosphate. 2,5-Diamino-6-(5-phospho-D-ribosylamino)pyrimidin-4(3H)-one <=> Dihydroneopterin phosphate + H2O (R11072, EC 4.2.1.160). Catalysed by 2,5-diamino-6-(5-phospho-D-ribosylamino)pyrimidin-4(3H)-one isomerase/dehydratase: L2BAMS2_00336.
(3) Dihydroneopterin phosphate => 7,8-Dihydroneopterin. Reaction R04621. No gene is listed for this step.
(4) 7,8-Dihydroneopterin => 6-(Hydroxymethyl)-7,8-dihydropterin. 7,8-Dihydroneopterin <=> Glycolaldehyde + 6-(Hydroxymethyl)-7,8-dihydropterin (R03504, EC 4.1.2.25). Catalysed by 7,8-dihydroneopterin aldolase/epimerase/oxygenase: L2BAMS2_00644.
(5) 6-(Hydroxymethyl)-7,8-dihydropterin => 6-Hydroxymethyl-7,8-dihydropterin diphosphate. ATP + 6-(Hydroxymethyl)-7,8-dihydropterin <=> AMP + 6-Hydroxymethyl-7,8-dihydropterin diphosphate (R03503, EC 2.7.6.3). Catalysed by 2-amino-4-hydroxy-6-hydroxymethyldihydropteridine diphosphokinase / dihydropteroate synthase: L2BAMS2_00643.
(6) From the product of step 4: 6-(Hydroxymethyl)-7,8-dihydropterin => Dihydropteroate. 6-(Hydroxymethyl)-7,8-dihydropterin + 4-Aminobenzoate <=> Dihydropteroate + H2O (R03066, EC 2.5.1.15). Catalysed by 2-amino-4-hydroxy-6-hydroxymethyldihydropteridine diphosphokinase / dihydropteroate synthase: L2BAMS2_00643.
(7) From the product of step 5: 6-Hydroxymethyl-7,8-dihydropterin diphosphate => Dihydropteroate. 6-Hydroxymethyl-7,8-dihydropterin diphosphate + 4-Aminobenzoate <=> Diphosphate + Dihydropteroate (R03067, EC 2.5.1.15). Catalysed by 2-amino-4-hydroxy-6-hydroxymethyldihydropteridine diphosphokinase / dihydropteroate synthase: L2BAMS2_00643.
(8) Dihydropteroate => Dihydrofolate. ATP + Dihydropteroate + L-Glutamate <=> ADP + Orthophosphate + Dihydrofolate (R02237, EC 6.3.2.12, 6.3.2.17). Catalysed by dihydrofolate synthase / folylpolyglutamate synthase: L2BAMS2_00641.
(9) Dihydrofolate <=> Tetrahydrofolate. Tetrahydrofolate + NAD+ <=> Dihydrofolate + NADH + H+ (R00936, EC 1.5.1.3). Catalysed by dihydrofolate reductase: L2BAMS2_00642. Alternatively: Tetrahydrofolate + NADP+ <=> Dihydrofolate + NADPH + H+ (R00939, EC 1.5.1.3). Catalysed by dihydrofolate reductase: L2BAMS2_00642.

## Pyrimidine ribonucleotide biosynthesis, UMP => UDP/UTP,CDP/CTP (module M00052, complete in this genome)
(1) UMP <=> UDP. ATP + UMP <=> ADP + UDP (R00158, EC 2.7.4.22). Catalysed by uridylate kinase: L2BAMS2_00715.
(2) UDP <=> UTP. ATP + UDP <=> ADP + UTP (R00156, EC 2.7.4.6). Catalysed by nucleoside-diphosphate kinase: L2BAMS2_00525.
(3) UTP => CTP. ATP + UTP + Ammonia <=> ADP + Orthophosphate + CTP (R00571, EC 6.3.4.2). Catalysed by CTP synthase: L2BAMS2_00184. Alternatively: ATP + UTP + L-Glutamine + H2O <=> ADP + Orthophosphate + CTP + L-Glutamate (R00573, EC 6.3.4.2). Catalysed by CTP synthase: L2BAMS2_00184.
(4) CTP <=> CDP. ATP + CDP <=> ADP + CTP (R00570, EC 2.7.4.6). Catalysed by nucleoside-diphosphate kinase: L2BAMS2_00525.

## Riboflavin biosynthesis, plants and bacteria, GTP => riboflavin/FMN/FAD (module M00125, partly present)
(1) GTP => 2,5-Diamino-6-(5-phospho-D-ribosylamino)pyrimidin-4(3H)-one. Reaction R00425 (L2BAMS2_00771), as in step 1 of module M00840.
(2) 2,5-Diamino-6-(5-phospho-D-ribosylamino)pyrimidin-4(3H)-one => 5-Amino-6-(5'-phosphoribosylamino)uracil. 2,5-Diamino-6-(5-phospho-D-ribosylamino)pyrimidin-4(3H)-one + H2O <=> 5-Amino-6-(5'-phosphoribosylamino)uracil + Ammonia (R03459, EC 3.5.4.26). Catalysed by diaminohydroxyphosphoribosylaminopyrimidine deaminase / 5-amino-6-(5-phosphoribosylamino)uracil reductase: L2BAMS2_00770.
(3) 5-Amino-6-(5'-phosphoribosylamino)uracil => 5-Amino-6-(5'-phospho-D-ribitylamino)uracil. 5-Amino-6-(5'-phospho-D-ribitylamino)uracil + NADP+ <=> 5-Amino-6-(5'-phosphoribosylamino)uracil + NADPH + H+ (R03458, EC 1.1.1.193). Catalysed by diaminohydroxyphosphoribosylaminopyrimidine deaminase / 5-amino-6-(5-phosphoribosylamino)uracil reductase: L2BAMS2_00770.
(4) 5-Amino-6-(5'-phospho-D-ribitylamino)uracil => 5-Amino-6-(1-D-ribitylamino)uracil. Reaction R07280. No gene is listed for this step.
(5) New starting compound: D-Ribulose 5-phosphate => L-3,4-Dihydroxybutan-2-one 4-phosphate. D-Ribulose 5-phosphate <=> L-3,4-Dihydroxybutan-2-one 4-phosphate + Formate (R07281, EC 4.1.99.12). Catalysed by 3,4-dihydroxy 2-butanone 4-phosphate synthase / GTP cyclohydrolase II: L2BAMS2_00771.
(6) 5-Amino-6-(1-D-ribitylamino)uracil + L-3,4-Dihydroxybutan-2-one 4-phosphate => 6,7-Dimethyl-8-(D-ribityl)lumazine. 5-Amino-6-(1-D-ribitylamino)uracil + L-3,4-Dihydroxybutan-2-one 4-phosphate <=> 6,7-Dimethyl-8-(D-ribityl)lumazine + 2 H2O + Orthophosphate (R04457, EC 2.5.1.78). Catalysed by 6,7-dimethyl-8-ribityllumazine synthase: L2BAMS2_00772.
(7) 6,7-Dimethyl-8-(D-ribityl)lumazine => Riboflavin. 2 6,7-Dimethyl-8-(D-ribityl)lumazine <=> Riboflavin + 5-Amino-6-(1-D-ribitylamino)uracil (R00066, EC 2.5.1.9). Catalysed by riboflavin synthase: L2BAMS2_00419.
(8) Riboflavin => FMN. ATP + Riboflavin <=> ADP + FMN (R00549, EC 2.7.1.26). Catalysed by riboflavin kinase / FMN adenylyltransferase: L2BAMS2_00094.
(9) FMN => FAD. ATP + FMN <=> Diphosphate + FAD (R00161, EC 2.7.7.2). Catalysed by riboflavin kinase / FMN adenylyltransferase: L2BAMS2_00094.

## Pimeloyl-ACP biosynthesis, BioC-BioH pathway, malonyl-ACP => pimeloyl-ACP (module M00572, partly present)
(1) Malonyl-[acyl-carrier protein] => Malonyl-[acp] methyl ester. Reaction R09543. No gene is listed for this step.
(2) Malonyl-[acp] methyl ester => 3-Ketoglutaryl-[acp] methyl ester. Malonyl-[acp] methyl ester + Malonyl-[acyl-carrier protein] <=> 3-Ketoglutaryl-[acp] methyl ester + CO2 + Acyl-carrier protein (R10115, EC 2.3.1.179). Catalysed by 3-oxoacyl-[acyl-carrier-protein] synthase II: L2BAMS2_00818.
(3) 3-Ketoglutaryl-[acp] methyl ester => 3-Hydroxyglutaryl-[acp] methyl ester. 3-Ketoglutaryl-[acp] methyl ester + NADPH + H+ <=> 3-Hydroxyglutaryl-[acp] methyl ester + NADP+ (R10116, EC 1.1.1.100). Catalysed by 3-oxoacyl-[acyl-carrier protein] reductase: L2BAMS2_00242.
(4) 3-Hydroxyglutaryl-[acp] methyl ester => Enoylglutaryl-[acp] methyl ester. 3-Hydroxyglutaryl-[acp] methyl ester <=> Enoylglutaryl-[acp] methyl ester + H2O (R10117, EC 4.2.1.59). Catalysed by 3-hydroxyacyl-[acyl-carrier-protein] dehydratase: L2BAMS2_00558.
(5) Enoylglutaryl-[acp] methyl ester => Glutaryl-[acp] methyl ester. Enoylglutaryl-[acp] methyl ester + NADPH + H+ <=> Glutaryl-[acp] methyl ester + NADP+ (R10118, EC 1.3.1.10). Catalysed by enoyl-[acyl-carrier protein] reductase I: L2BAMS2_00105.
(6) Glutaryl-[acp] methyl ester => 3-Ketopimeloyl-[acp] methyl ester. Glutaryl-[acp] methyl ester + Malonyl-[acyl-carrier protein] <=> 3-Ketopimeloyl-[acp] methyl ester + CO2 + Acyl-carrier protein (R10119, EC 2.3.1.179). Catalysed by 3-oxoacyl-[acyl-carrier-protein] synthase II: L2BAMS2_00818.
(7) 3-Ketopimeloyl-[acp] methyl ester => 3-Hydroxypimeloyl-[acp] methyl ester. 3-Ketopimeloyl-[acp] methyl ester + NADPH + H+ <=> 3-Hydroxypimeloyl-[acp] methyl ester + NADP+ (R10120, EC 1.1.1.100). Catalysed by 3-oxoacyl-[acyl-carrier protein] reductase: L2BAMS2_00242.
(8) 3-Hydroxypimeloyl-[acp] methyl ester => Enoylpimeloyl-[acp] methyl ester. 3-Hydroxypimeloyl-[acp] methyl ester <=> Enoylpimeloyl-[acp] methyl ester + H2O (R10121, EC 4.2.1.59). Catalysed by 3-hydroxyacyl-[acyl-carrier-protein] dehydratase: L2BAMS2_00558.
(9) Enoylpimeloyl-[acp] methyl ester => Pimeloyl-[acyl-carrier protein] methyl ester. Enoylpimeloyl-[acp] methyl ester + NADPH + H+ <=> Pimeloyl-[acyl-carrier protein] methyl ester + NADP+ (R10122, EC 1.3.1.10). Catalysed by enoyl-[acyl-carrier protein] reductase I: L2BAMS2_00105.
(10) Pimeloyl-[acyl-carrier protein] methyl ester => Pimeloyl-[acyl-carrier protein]. Reaction R09725. No gene is listed for this step.

## Heme biosynthesis, bacteria, glutamyl-tRNA => coproporphyrin III => heme (module M00926, partly present)
(1) L-Glutamyl-tRNA(Glu) => (S)-4-Amino-5-oxopentanoate. Reaction R04109 (L2BAMS2_00696), as in step 2 of module M00121.
(2) (S)-4-Amino-5-oxopentanoate => 5-Aminolevulinate. Reaction R02272 (L2BAMS2_00213), as in step 3 of module M00121.
(3) 5-Aminolevulinate => Porphobilinogen. Reaction R00036 (L2BAMS2_00664), as in step 4 of module M00121.
(4) Porphobilinogen => Hydroxymethylbilane. Reaction R00084 (L2BAMS2_00304), as in step 5 of module M00121.
(5) Hydroxymethylbilane => Uroporphyrinogen III. Reaction R03165 (L2BAMS2_00451), as in step 6 of module M00121.
(6) Uroporphyrinogen III => Coproporphyrinogen III. Reaction R03197 (L2BAMS2_00791), as in step 7 of module M00121.
(7) Coproporphyrinogen III => Coproporphyrin III. Coproporphyrinogen III + 3 Oxygen <=> Coproporphyrin III + 3 Hydrogen peroxide (R04178, EC 1.3.3.15). Catalysed by protoporphyrinogen/coproporphyrinogen III oxidase: L2BAMS2_00789.
(8) Coproporphyrin III => Fe-coproporphyrin III. Fe-coproporphyrin III + 2 H+ <=> Coproporphyrin III + Fe2+ (R11329, EC 4.99.1.9). Catalysed by protoporphyrin/coproporphyrin ferrochelatase: L2BAMS2_00509.
(9) Fe-coproporphyrin III => Heme. Reaction R11522. No gene is listed for this step.

## C1-unit interconversion, prokaryotes (module M00140, partly present)
(1) Tetrahydrofolate => 5,10-Methylenetetrahydrofolate. 5,10-Methylenetetrahydrofolate + Glycine + H2O <=> Tetrahydrofolate + L-Serine (R00945, EC 2.1.2.1). Catalysed by glycine hydroxymethyltransferase: L2BAMS2_00450.
(2) 5,10-Methylenetetrahydrofolate <=> 5,10-Methenyltetrahydrofolate. 5,10-Methylenetetrahydrofolate + NADP+ <=> 5,10-Methenyltetrahydrofolate + NADPH (R01220, EC 1.5.1.5). Catalysed by methylenetetrahydrofolate dehydrogenase (NADP+) / methenyltetrahydrofolate cyclohydrolase: L2BAMS2_00081.
(3) 5,10-Methenyltetrahydrofolate <=> 10-Formyltetrahydrofolate. 5,10-Methenyltetrahydrofolate + H2O <=> 10-Formyltetrahydrofolate + H+ (R01655, EC 3.5.4.9). Catalysed by methylenetetrahydrofolate dehydrogenase (NADP+) / methenyltetrahydrofolate cyclohydrolase: L2BAMS2_00081.
(4) 10-Formyltetrahydrofolate => Tetrahydrofolate. Reaction R00943. No gene is listed for this step.

## Adenine ribonucleotide biosynthesis, IMP => ADP,ATP (module M00049, partly present)
(1) IMP => N6-(1,2-Dicarboxyethyl)-AMP. Reaction R01135. No gene is listed for this step.
(2) N6-(1,2-Dicarboxyethyl)-AMP => AMP. Reaction R01083. No gene is listed for this step.
(3) AMP => ADP. ATP + AMP <=> 2 ADP (R00127, EC 2.7.4.3). Catalysed by adenylate kinase: L2BAMS2_00130.
(4) ADP => ATP. ATP + NDP <=> ADP + Nucleoside triphosphate (R00331, EC 2.7.4.6). Catalysed by nucleoside-diphosphate kinase: L2BAMS2_00525.

## Lipoic acid biosynthesis, plants and bacteria, octanoyl-ACP => dihydrolipoyl-E2/H (module M00881, partly present)
(1) Octanoyl-[acp] => [Lipoyl-carrier protein E2]-N6-octanoyl-L-lysine. Reaction R12427. No gene is listed for this step.
(2) [Lipoyl-carrier protein E2]-N6-octanoyl-L-lysine => Enzyme N6-(dihydrolipoyl)lysine. [Lipoyl-carrier protein E2]-N6-octanoyl-L-lysine + [Fe-S] cluster scaffold protein carrying a [4Fe-4S]2+ cluster + 2 S-Adenosyl-L-methionine + 2 Reduced [2Fe-2S] ferredoxin + 8 H+ <=> Enzyme N6-(dihydrolipoyl)lysine + [Fe-S] cluster scaffold protein + 2 Hydrogen sulfide + 4 Fe2+ + 2 L-Methionine + 2 5'-Deoxyadenosine + 2 Oxidized [2Fe-2S] ferredoxin (R12423, EC 2.8.1.8). Catalysed by lipoyl synthase: L2BAMS2_00585.
(3) From the substrate of step 1: Octanoyl-[acp] => [Glycine cleavage system H]-N6-octanoyl-L-lysine. Reaction R12428. No gene is listed for this step.
(4) [Glycine cleavage system H]-N6-octanoyl-L-lysine => Dihydrolipoylprotein. [Glycine cleavage system H]-N6-octanoyl-L-lysine + [Fe-S] cluster scaffold protein carrying a [4Fe-4S]2+ cluster + 2 S-Adenosyl-L-methionine + 2 Reduced [2Fe-2S] ferredoxin + 8 H+ <=> Dihydrolipoylprotein + [Fe-S] cluster scaffold protein + 2 Hydrogen sulfide + 4 Fe2+ + 2 L-Methionine + 2 5'-Deoxyadenosine + 2 Oxidized [2Fe-2S] ferredoxin (R12424, EC 2.8.1.8). Catalysed by lipoyl synthase: L2BAMS2_00585.

## Further reactions
Demethylmenaquinol => Menaquinol. Demethylmenaquinol + S-Adenosyl-L-methionine <=> Menaquinol + S-Adenosyl-L-homocysteine (R09736, EC 2.1.1.163). Catalysed by demethylmenaquinone methyltransferase / 2-methoxy-6-polyprenyl-1,4-benzoquinol methylase: L2BAMS2_00446.
4-Hydroxybenzoate + all-trans-Polyprenyl diphosphate => 4-Hydroxy-3-polyprenylbenzoate. all-trans-Polyprenyl diphosphate + 4-Hydroxybenzoate <=> 4-Hydroxy-3-polyprenylbenzoate + Diphosphate (R05000, EC 2.5.1.39). Catalysed by 4-hydroxybenzoate polyprenyltransferase: L2BAMS2_00222.
4-Hydroxy-3-polyprenylbenzoate => 2-Polyprenylphenol. 2-Polyprenylphenol + CO2 <=> 4-Hydroxy-3-polyprenylbenzoate (R04985, EC 4.1.1.98). Catalysed by flavin prenyltransferase: L2BAMS2_00223.
2-Methoxy-6-all-trans-polyprenyl-1,4-benzoquinol => 5-Methoxy-2-methyl-3-(all-trans-polyprenyl)benzene-1,4-diol. S-Adenosyl-L-methionine + 2-Methoxy-6-all-trans-polyprenyl-1,4-benzoquinol <=> S-Adenosyl-L-homocysteine + 5-Methoxy-2-methyl-3-(all-trans-polyprenyl)benzene-1,4-diol (R09737, EC 2.1.1.201). Catalysed by demethylmenaquinone methyltransferase / 2-methoxy-6-polyprenyl-1,4-benzoquinol methylase: L2BAMS2_00446.
Pimeloyl-[acyl-carrier protein] => 8-Amino-7-oxononanoate. Pimeloyl-[acyl-carrier protein] + L-Alanine <=> 8-Amino-7-oxononanoate + Acyl-carrier protein + CO2 (R10124, EC 2.3.1.47). Catalysed by 8-amino-7-oxononanoate synthase: L2BAMS2_00825.
Pimeloyl-CoA => 8-Amino-7-oxononanoate. Pimeloyl-CoA + L-Alanine <=> 8-Amino-7-oxononanoate + CoA + CO2 (R03210, EC 2.3.1.47). Catalysed by 8-amino-7-oxononanoate synthase: L2BAMS2_00825.
3-[(1-Carboxyvinyl)oxy]benzoate => 6-Amino-6-deoxyfutalosine. S-Adenosyl-L-methionine + 3-[(1-Carboxyvinyl)oxy]benzoate + H2O <=> 6-Amino-6-deoxyfutalosine + L-Methionine + HCO3- (R10667, EC 2.5.1.120). Catalysed by aminodeoxyfutalosine synthase: L2BAMS2_00444.
Dehypoxanthine futalosine => Cyclic dehypoxanthine futalosine. Dehypoxanthine futalosine + S-Adenosyl-L-methionine <=> Cyclic dehypoxanthine futalosine + 5'-Deoxyadenosine + L-Methionine (R08588, EC 1.21.98.1). Catalysed by cyclic dehypoxanthinyl futalosine synthase: L2BAMS2_00815.
Dephospho-CoA => CoA. ATP + Dephospho-CoA <=> ADP + CoA (R00130, EC 2.7.1.24). Catalysed by dephospho-CoA kinase: L2BAMS2_00516.
Dihydrofolate <=> Folate. Dihydrofolate + NAD+ <=> Folate + NADH + H+ (R02235, EC 1.5.1.3). Catalysed by dihydrofolate reductase: L2BAMS2_00642.
Folate => Tetrahydrofolate. Tetrahydrofolate + 2 NAD+ <=> Folate + 2 NADH + 2 H+ (R00937, EC 1.5.1.3). Catalysed by dihydrofolate reductase: L2BAMS2_00642.
Tetrahydrofolate <=> THF-L-glutamate. ATP + Tetrahydrofolate + L-Glutamate <=> ADP + Orthophosphate + THF-L-glutamate (R00942, EC 6.3.2.17). Catalysed by dihydrofolate synthase / folylpolyglutamate synthase: L2BAMS2_00641.
Folate => Tetrahydrofolate. Tetrahydrofolate + 2 NADP+ <=> Folate + 2 NADPH + 2 H+ (R00940, EC 1.5.1.3). Catalysed by dihydrofolate reductase: L2BAMS2_00642.
Dihydrofolate <=> Folate. Dihydrofolate + NADP+ <=> Folate + NADPH + H+ (R02236, EC 1.5.1.3). Catalysed by dihydrofolate reductase: L2BAMS2_00642.
Enzyme N6-(dihydrolipoyl)lysine <=> Enzyme N6-(lipoyl)lysine. Enzyme N6-(dihydrolipoyl)lysine + NAD+ <=> Enzyme N6-(lipoyl)lysine + NADH + H+ (R07618, EC 1.8.1.4). Catalysed by dihydrolipoyl dehydrogenase: L2BAMS2_00584.
L-Cysteine => [Enzyme]-S-sulfanylcysteine. [Enzyme]-cysteine + L-Cysteine <=> [Enzyme]-S-sulfanylcysteine + L-Alanine (R07460, EC 2.8.1.7). Catalysed by cysteine desulfurase: L2BAMS2_00263, L2BAMS2_00761.
7,8-Dihydrobiopterin => Tetrahydrobiopterin. Tetrahydrobiopterin + NADP+ <=> 7,8-Dihydrobiopterin + NADPH + H+ (R11765, EC 1.5.1.3). Catalysed by dihydrofolate reductase: L2BAMS2_00642.
THF-polyglutamate <=> THF-polyglutamate. ATP + THF-polyglutamate(n) + L-Glutamate <=> ADP + Orthophosphate + THF-polyglutamate(n+1) (R04241, EC 6.3.2.17). Catalysed by dihydrofolate synthase / folylpolyglutamate synthase: L2BAMS2_00641.

## Modules complete in this genome
Pyrimidine ribonucleotide biosynthesis, UMP => UDP/UTP,CDP/CTP (M00052)
Heme biosynthesis, plants and bacteria, glutamate => heme (M00121)
Tetrahydrofolate biosynthesis, mediated by ribA and trpF, GTP => THF (M00840)
